MAG4 (Sahak212/metabolic_models): sucrose degradation III (sucrose invertase)
Organism: an organism or community that the file does not name
7 reactions and 3 genes.

- ATP + D-Glucose => H+ + ADP + D-glucose-6-phosphate in the cytosol. ATP:D-glucose 6-phosphotransferase (EC 2.7.1.1, 2.7.1.2), encoded by contig_2_141980_142921 or contig_4_1364954_1364022.
- D-glucose-6-phosphate <=> D-fructose-6-phosphate in the cytosol. D-glucose-6-phosphate aldose-ketose-isomerase (EC 5.3.1.9), encoded by contig_4_1361796_1360795.
- beta-D-Glucose 6-phosphate <=> D-fructose-6-phosphate in the cytosol. beta-D-Glucose 6-phosphate ketol-isomerase (EC 5.3.1.9), encoded by contig_4_1361796_1360795.
- D-glucose-6-phosphate <=> beta-D-Glucose 6-phosphate in the cytosol. alpha-D-Glucose 6-phosphate ketol-isomerase (EC 5.3.1.9), encoded by contig_4_1361796_1360795.
- ATP + beta-D-Glucose => H+ + ADP + beta-D-Glucose 6-phosphate in the cytosol. ATP:beta-D-glucose 6-phosphotransferase (EC 2.7.1.1, 2.7.1.2), encoded by contig_2_141980_142921 or contig_4_1364954_1364022.
- ATP + ALPHA-D-GLUCOSE => H+ + ADP + 6-O-phosphonato-alpha-D-glucopyranose in the cytosol. ATP:alpha-D-glucose 6-phosphotransferase (EC 2.7.1.1, 2.7.1.2), encoded by contig_2_141980_142921 or contig_4_1364954_1364022.
- 6-O-phosphonato-alpha-D-glucopyranose <=> 6-O-phosphonato-beta-D-fructofuranose in the cytosol. alpha-D-Glucose 6-phosphate ketol-isomerase (EC 5.3.1.9), encoded by contig_4_1361796_1360795.

Genes: contig_2_141980_142921, contig_4_1364954_1364022, contig_4_1361796_1360795